Carbon metabolism - Streptomyces pristinaespiralis
KEGG pathway spri01200
Organism: Streptomyces pristinaespiralis (Prokaryotes > Bacteria > Actinomycetota > Streptomyces)
Genes are placed on KEGG's reference pathway by orthology. The organism may not use every step.
Class: Pathway map

Carbon metabolism is the most basic aspect of life. This map presents an overall view of central carbon metabolism, where the number of carbons is shown for each compound denoted by a circle, excluding a cofactor (CoA, CoM, THF, or THMPT) that is replaced by an asterisk. The map contains carbon utilization pathways of glycolysis (map00010), pentose phosphate pathway (map00030), and citrate cycle (map00020), and six known carbon fixation pathways (map00710 and map00720) as well as some pathways of methane metabolism (map00680). The six carbon fixation pathways are: (1) reductive pentose phosphate cycle (Calvin cycle) in plants and cyanobacteria that perform oxygenic photosynthesis, (2) reductive citrate cycle in photosynthetic green sulfur bacteria and some chemolithoautotrophs, (3) 3-hydroxypropionate bi-cycle in photosynthetic green nonsulfur bacteria, two variants of 4-hydroxybutyrate pathways in Crenarchaeota called (4) hydroxypropionate-hydroxybutyrate cycle and (5) dicarboxylate-hydroxybutyrate cycle, and (6) reductive acetyl-CoA pathway in methanogenic bacteria.

## Pentose phosphate pathway (Pentose phosphate cycle) (module M00004, complete in this genome)
1. beta-D-Glucose 6-phosphate => D-Glucono-1,5-lactone 6-phosphate. beta-D-Glucose 6-phosphate + NADP+ <=> D-Glucono-1,5-lactone 6-phosphate + NADPH + H+ (R02736, EC 1.1.1.363, 1.1.1.49). Catalysed by glucose-6-phosphate 1-dehydrogenase: SPRI_0212, SPRI_5598, SPRI_6650, SPRI_7141. Alternatively: beta-D-Glucose 6-phosphate + NAD+ <=> D-Glucono-1,5-lactone 6-phosphate + NADH + H+ (R10907, EC 1.1.1.363). Catalysed by glucose-6-phosphate 1-dehydrogenase: SPRI_0212, SPRI_5598, SPRI_6650, SPRI_7141.
2. D-Glucono-1,5-lactone 6-phosphate => 6-Phospho-D-gluconate. D-Glucono-1,5-lactone 6-phosphate + H2O <=> 6-Phospho-D-gluconate (R02035, EC 3.1.1.31). Catalysed by 6-phosphogluconolactonase: SPRI_5596; 6-phosphogluconolactonase: SPRI_1697.
3. 6-Phospho-D-gluconate => D-Ribulose 5-phosphate. 6-Phospho-D-gluconate + NADP+ <=> D-Ribulose 5-phosphate + CO2 + NADPH + H+ (R01528, EC 1.1.1.44). Catalysed by 6-phosphogluconate dehydrogenase: SPRI_0797, SPRI_3782. Alternatively: 6-Phospho-D-gluconate + NAD+ <=> D-Ribulose 5-phosphate + CO2 + NADH + H+ (R10221, EC 1.1.1.343). Catalysed by 6-phosphogluconate dehydrogenase: SPRI_0797, SPRI_3782.
4. D-Ribulose 5-phosphate <=> D-Xylulose 5-phosphate (R01529, EC 5.1.3.1). Catalysed by ribulose-phosphate 3-epimerase: SPRI_6100.
5. From the product of step 3: D-Ribulose 5-phosphate <=> D-Ribose 5-phosphate. D-Ribose 5-phosphate <=> D-Ribulose 5-phosphate (R01056, EC 5.3.1.6). Catalysed by ribose 5-phosphate isomerase B: SPRI_4885.
6. D-Ribose 5-phosphate + D-Xylulose 5-phosphate <=> Sedoheptulose 7-phosphate + D-Glyceraldehyde 3-phosphate. Sedoheptulose 7-phosphate + D-Glyceraldehyde 3-phosphate <=> D-Ribose 5-phosphate + D-Xylulose 5-phosphate (R01641, EC 2.2.1.1). Catalysed by transketolase: SPRI_0945, SPRI_3640, SPRI_3641, SPRI_5600, SPRI_6911.
7. Sedoheptulose 7-phosphate + D-Glyceraldehyde 3-phosphate <=> D-Erythrose 4-phosphate + D-Fructose 6-phosphate (R08575, EC 2.2.1.2). Catalysed by transaldolase: SPRI_5599.
8. D-Erythrose 4-phosphate + D-Xylulose 5-phosphate <=> D-Fructose 6-phosphate + D-Glyceraldehyde 3-phosphate. D-Fructose 6-phosphate + D-Glyceraldehyde 3-phosphate <=> D-Erythrose 4-phosphate + D-Xylulose 5-phosphate (R01067, EC 2.2.1.1). Catalysed by transketolase: SPRI_0945, SPRI_3640, SPRI_3641, SPRI_5600, SPRI_6911.
9. D-Fructose 6-phosphate <=> alpha-D-Glucose 6-phosphate. alpha-D-Glucose 6-phosphate <=> D-Fructose 6-phosphate (R13199, EC 5.3.1.9). Catalysed by glucose-6-phosphate isomerase: SPRI_5587.
10. alpha-D-Glucose 6-phosphate <=> beta-D-Glucose 6-phosphate (R02739, EC 5.3.1.9). Catalysed by glucose-6-phosphate isomerase: SPRI_5587.

## Glycolysis (Embden-Meyerhof pathway), glucose => pyruvate (module M00001, complete in this genome)
1. alpha-D-Glucose => alpha-D-Glucose 6-phosphate. ATP + alpha-D-Glucose <=> ADP + alpha-D-Glucose 6-phosphate (R01786, EC 2.7.1.2). Catalysed by glucokinase: SPRI_0553, SPRI_1413, SPRI_4101, SPRI_5373, SPRI_6319, SPRI_6411. Alternatively: Polyphosphate + alpha-D-Glucose <=> Polyphosphate + alpha-D-Glucose 6-phosphate (R02189, EC 2.7.1.63). Catalysed by polyphosphate glucokinase: SPRI_2811.
2. alpha-D-Glucose 6-phosphate <=> D-Fructose 6-phosphate. Reaction R13199 (SPRI_5587), as in step 9 of module M00004.
3. D-Fructose 6-phosphate => D-Fructose 1,6-bisphosphate. ATP + D-Fructose 6-phosphate <=> ADP + D-Fructose 1,6-bisphosphate (R00756, EC 2.7.1.11). Catalysed by ATP-dependent phosphofructokinase / diphosphate-dependent phosphofructokinase: SPRI_2465, SPRI_5380, SPRI_6334.
4. D-Fructose 1,6-bisphosphate <=> Glycerone phosphate + D-Glyceraldehyde 3-phosphate (R01068, EC 4.1.2.13). Catalysed by fructose-bisphosphate aldolase, class II: SPRI_0508, SPRI_3596.
5. Glycerone phosphate <=> D-Glyceraldehyde 3-phosphate. D-Glyceraldehyde 3-phosphate <=> Glycerone phosphate (R01015, EC 5.3.1.1). Catalysed by triosephosphate isomerase (TIM): SPRI_5584.
6. D-Glyceraldehyde 3-phosphate <=> 3-Phospho-D-glyceroyl phosphate. D-Glyceraldehyde 3-phosphate + Orthophosphate + NAD+ <=> 3-Phospho-D-glyceroyl phosphate + NADH + H+ (R01061, EC 1.2.1.12). Catalysed by glyceraldehyde 3-phosphate dehydrogenase (phosphorylating): SPRI_5582, SPRI_6547.
7. 3-Phospho-D-glyceroyl phosphate <=> 3-Phospho-D-glycerate. ATP + 3-Phospho-D-glycerate <=> ADP + 3-Phospho-D-glyceroyl phosphate (R01512, EC 2.7.2.3). Catalysed by phosphoglycerate kinase: SPRI_5583.
8. 3-Phospho-D-glycerate <=> 2-Phospho-D-glycerate. 2-Phospho-D-glycerate <=> 3-Phospho-D-glycerate (R01518, EC 5.4.2.11). Catalysed by 2,3-bisphosphoglycerate-dependent phosphoglycerate mutase: SPRI_4058.
9. 2-Phospho-D-glycerate <=> Phosphoenolpyruvate. 2-Phospho-D-glycerate <=> Phosphoenolpyruvate + H2O (R00658, EC 4.2.1.11). Catalysed by enolase 1/2/3: SPRI_0700, SPRI_4452.
10. Phosphoenolpyruvate => Pyruvate. ATP + Pyruvate <=> ADP + Phosphoenolpyruvate (R00200, EC 2.7.1.40). Catalysed by pyruvate kinase: SPRI_2468, SPRI_5515.

## Citrate cycle (TCA cycle, Krebs cycle) (module M00009, complete in this genome)
1. Acetyl-CoA + Oxaloacetate <=> Citrate. Citrate + CoA <=> Acetyl-CoA + H2O + Oxaloacetate (R00351, EC 2.3.3.1). Catalysed by citrate synthase: SPRI_4216, SPRI_4812.
2. Citrate => Isocitrate. Citrate <=> cis-Aconitate + H2O (R01325, EC 4.2.1.3). Catalysed by aconitate hydratase A / 2-methylisocitrate dehydratase: SPRI_1818. Then: Isocitrate <=> cis-Aconitate + H2O (R01900, EC 4.2.1.3). Catalysed by aconitate hydratase A / 2-methylisocitrate dehydratase: SPRI_1818. Alternatively: Citrate <=> Isocitrate (R01324, EC 4.2.1.3). Catalysed by aconitate hydratase A / 2-methylisocitrate dehydratase: SPRI_1818.
3. Isocitrate => 2-Oxoglutarate. Isocitrate + NADP+ <=> Oxalosuccinate + NADPH + H+ (R01899, EC 1.1.1.42). Catalysed by isocitrate dehydrogenase: SPRI_3067, SPRI_6612. Then: Oxalosuccinate <=> 2-Oxoglutarate + CO2 (R00268, EC 1.1.1.42). Catalysed by isocitrate dehydrogenase: SPRI_3067, SPRI_6612. Alternatively: Isocitrate + NADP+ <=> 2-Oxoglutarate + CO2 + NADPH + H+ (R00267, EC 1.1.1.42). Catalysed by isocitrate dehydrogenase: SPRI_3067, SPRI_6612.
4. 2-Oxoglutarate + Enzyme N6-(lipoyl)lysine => [Dihydrolipoyllysine-residue succinyltransferase] S-succinyldihydrolipoyllysine. 2-Oxoglutarate + Thiamin diphosphate <=> 3-Carboxy-1-hydroxypropyl-ThPP + CO2 (R00621, EC 1.2.4.2). Catalysed by multifunctional 2-oxoglutarate metabolism enzyme: SPRI_2599. Then: 3-Carboxy-1-hydroxypropyl-ThPP + Enzyme N6-(lipoyl)lysine <=> [Dihydrolipoyllysine-residue succinyltransferase] S-succinyldihydrolipoyllysine + Thiamin diphosphate (R03316, EC 1.2.4.2). Catalysed by multifunctional 2-oxoglutarate metabolism enzyme: SPRI_2599. Alternatively: 2-Oxoglutarate + Enzyme N6-(lipoyl)lysine <=> [Dihydrolipoyllysine-residue succinyltransferase] S-succinyldihydrolipoyllysine + CO2 (R01700, EC 1.2.4.2). Catalysed by multifunctional 2-oxoglutarate metabolism enzyme: SPRI_2599.
5. [Dihydrolipoyllysine-residue succinyltransferase] S-succinyldihydrolipoyllysine => Succinyl-CoA + Enzyme N6-(dihydrolipoyl)lysine. Succinyl-CoA + Enzyme N6-(dihydrolipoyl)lysine <=> CoA + [Dihydrolipoyllysine-residue succinyltransferase] S-succinyldihydrolipoyllysine (R02570, EC 2.3.1.61). Catalysed by multifunctional 2-oxoglutarate metabolism enzyme: SPRI_2599.
6. Enzyme N6-(dihydrolipoyl)lysine => Enzyme N6-(lipoyl)lysine. Enzyme N6-(dihydrolipoyl)lysine + NAD+ <=> Enzyme N6-(lipoyl)lysine + NADH + H+ (R07618, EC 1.8.1.4). Catalysed by dihydrolipoyl dehydrogenase: SPRI_0819, SPRI_1688, SPRI_5319.
- Alternative to steps 4-5: 2-Oxoglutarate <=> Succinyl-CoA. 2 Reduced ferredoxin + Succinyl-CoA + CO2 + 2 H+ <=> 2 Oxidized ferredoxin + 2-Oxoglutarate + CoA (R01197, EC 1.2.7.11, 1.2.7.3). Catalysed by 2-oxoglutarate/2-oxoacid ferredoxin oxidoreductase subunit alpha: SPRI_3244; 2-oxoglutarate/2-oxoacid ferredoxin oxidoreductase subunit beta: SPRI_3245.
7. Succinyl-CoA <=> Succinate. ATP + Succinate + CoA <=> ADP + Orthophosphate + Succinyl-CoA (R00405, EC 6.2.1.5). Catalysed by succinyl-CoA synthetase alpha subunit: SPRI_1229, SPRI_3080; succinyl-CoA synthetase beta subunit: SPRI_1230, SPRI_3081.
8. Succinate <=> Fumarate. Quinone + Succinate <=> Hydroquinone + Fumarate (R02164, EC 1.3.5.1). Catalysed by succinate dehydrogenase flavoprotein subunit: SPRI_0754, SPRI_2772, SPRI_3030; succinate dehydrogenase iron-sulfur subunit: SPRI_0753, SPRI_2773, SPRI_3031; succinate dehydrogenase cytochrome b subunit: SPRI_0755, SPRI_3028; succinate dehydrogenase membrane anchor subunit: SPRI_3029.
9. Fumarate <=> (S)-Malate. (S)-Malate <=> Fumarate + H2O (R01082, EC 4.2.1.2). Catalysed by fumarate hydratase, class I: SPRI_2823; fumarate hydratase, class II: SPRI_2827.
10. (S)-Malate <=> Oxaloacetate. (S)-Malate + NAD+ <=> Oxaloacetate + NADH + H+ (R00342, EC 1.1.1.37). Catalysed by malate dehydrogenase: SPRI_3065.

## Glycine cleavage system (module M00621, complete in this genome)
1. Glycine + Lipoylprotein <=> [Protein]-S8-aminomethyldihydrolipoyllysine + CO2 (R03425, EC 1.4.4.2). Catalysed by glycine cleavage system P protein (glycine dehydrogenase): SPRI_6182.
2. [Protein]-S8-aminomethyldihydrolipoyllysine + Tetrahydrofolate <=> Dihydrolipoylprotein + 5,10-Methylenetetrahydrofolate + Ammonia (R04125, EC 2.1.2.10). Catalysed by glycine cleavage system T protein (aminomethyltransferase): SPRI_2402.
3. Dihydrolipoylprotein => Lipoylprotein. Dihydrolipoylprotein + NAD+ <=> Lipoylprotein + NADH + H+ (R03815, EC 1.8.1.4). Catalysed by dihydrolipoyl dehydrogenase: SPRI_0819, SPRI_1688, SPRI_5319.
4. From the substrate of step 2: Glycine + Tetrahydrofolate => Ammonia + 5,10-Methylenetetrahydrofolate. Glycine + Tetrahydrofolate + NAD+ <=> 5,10-Methylenetetrahydrofolate + Ammonia + CO2 + NADH + H+ (R01221, EC 1.4.1.27). Catalysed by glycine cleavage system P protein (glycine dehydrogenase): SPRI_6182; dihydrolipoyl dehydrogenase: SPRI_0819, SPRI_1688, SPRI_5319; glycine cleavage system T protein (aminomethyltransferase): SPRI_2402; glycine cleavage system H protein: SPRI_2403.

## Serine biosynthesis, glycerate-3P => serine (module M00020, complete in this genome)
1. 3-Phospho-D-glycerate => 3-Phosphonooxypyruvate. 3-Phospho-D-glycerate + NAD+ <=> 3-Phosphonooxypyruvate + NADH + H+ (R01513, EC 1.1.1.95). Catalysed by D-3-phosphoglycerate dehydrogenase / 2-oxoglutarate reductase: SPRI_2355.
2. 3-Phosphonooxypyruvate => O-Phospho-L-serine. O-Phospho-L-serine + 2-Oxoglutarate <=> 3-Phosphonooxypyruvate + L-Glutamate (R04173, EC 2.6.1.52). Catalysed by phosphoserine aminotransferase: SPRI_4200.
3. O-Phospho-L-serine => L-Serine. O-Phospho-L-serine + H2O <=> L-Serine + Orthophosphate (R00582, EC 3.1.3.3). Catalysed by phosphoserine phosphatase: SPRI_3829, SPRI_5717.

## Propanoyl-CoA metabolism, propanoyl-CoA => succinyl-CoA (module M00741, complete in this genome)
1. Propanoyl-CoA => (S)-Methylmalonyl-CoA. ATP + Propanoyl-CoA + HCO3- <=> ADP + Orthophosphate + (S)-Methylmalonyl-CoA (R01859, EC 6.4.1.3). Catalysed by acetyl-CoA/propionyl-CoA/long-chain acyl-CoA carboxylase, biotin carboxylase, biotin carboxyl carrier protein: SPRI_0389, SPRI_2955; propionyl-CoA/long-chain acyl-CoA carboxylase carboxyl transferase subunit: SPRI_0392, SPRI_2948; acyl-CoA carboxylase epsilon subunit: SPRI_2949.
2. (S)-Methylmalonyl-CoA => (R)-Methylmalonyl-CoA. (R)-Methylmalonyl-CoA <=> (S)-Methylmalonyl-CoA (R02765, EC 5.1.99.1). Catalysed by methylmalonyl-CoA/ethylmalonyl-CoA epimerase: SPRI_2496.
3. (R)-Methylmalonyl-CoA <=> Succinyl-CoA (R00833, EC 5.4.99.2). Catalysed by methylmalonyl-CoA mutase: SPRI_6907, SPRI_6908; methylmalonyl-CoA mutase, N-terminal domain: SPRI_0393, SPRI_2998; methylmalonyl-CoA mutase, C-terminal domain: SPRI_0390.

## Phosphate acetyltransferase-acetate kinase pathway, acetyl-CoA => acetate (module M00579, complete in this genome)
1. Acetyl-CoA <=> Acetyl phosphate. Acetyl-CoA + Orthophosphate <=> CoA + Acetyl phosphate (R00230, EC 2.3.1.8). Catalysed by phosphate acetyltransferase: SPRI_2466.
2. Acetyl phosphate <=> Acetate. ATP + Acetate <=> ADP + Acetyl phosphate (R00315, EC 2.7.2.1). Catalysed by acetate kinase: SPRI_2467, SPRI_6628.

## Reductive pentose phosphate cycle (Calvin cycle) (module M00165, partly present)
1. CO2 + D-Ribulose 1,5-bisphosphate => 3-Phospho-D-glycerate. Reaction R00024. No gene is listed for this step.
2. 3-Phospho-D-glycerate <=> 3-Phospho-D-glyceroyl phosphate. Reaction R01512 (SPRI_5583), as in step 7 of module M00001.
3. 3-Phospho-D-glyceroyl phosphate <=> D-Glyceraldehyde 3-phosphate. Reaction R01061 (SPRI_5582, SPRI_6547), as in step 6 of module M00001.
4. D-Glyceraldehyde 3-phosphate <=> Glycerone phosphate. Reaction R01015 (SPRI_5584), as in step 5 of module M00001.
5. D-Glyceraldehyde 3-phosphate + Glycerone phosphate <=> D-Fructose 1,6-bisphosphate. Reaction R01068 (SPRI_0508, SPRI_3596), as in step 4 of module M00001.
6. D-Fructose 1,6-bisphosphate => D-Fructose 6-phosphate. D-Fructose 1,6-bisphosphate + H2O <=> D-Fructose 6-phosphate + Orthophosphate (R00762, EC 3.1.3.11). Catalysed by fructose-1,6-bisphosphatase II: SPRI_2818.
7. D-Fructose 6-phosphate + D-Glyceraldehyde 3-phosphate <=> D-Erythrose 4-phosphate + D-Xylulose 5-phosphate. Reaction R01067 (SPRI_0945, SPRI_3640, SPRI_3641, SPRI_5600, SPRI_6911), as in step 8 of module M00004.
8. D-Erythrose 4-phosphate + Glycerone phosphate => Sedoheptulose 1,7-bisphosphate. Sedoheptulose 1,7-bisphosphate <=> Glycerone phosphate + D-Erythrose 4-phosphate (R01829, EC 4.1.2.13). Catalysed by fructose-bisphosphate aldolase, class II: SPRI_0508, SPRI_3596.
9. From the product of step 7: D-Erythrose 4-phosphate + D-Fructose 6-phosphate <=> Sedoheptulose 7-phosphate + D-Glyceraldehyde 3-phosphate. Reaction R08575 (SPRI_5599), as in step 7 of module M00004.
10. From the product of step 8: Sedoheptulose 1,7-bisphosphate => Sedoheptulose 7-phosphate. Reaction R01845. No gene is listed for this step.
11. Sedoheptulose 7-phosphate + D-Glyceraldehyde 3-phosphate <=> D-Ribose 5-phosphate + D-Xylulose 5-phosphate. Reaction R01641 (SPRI_0945, SPRI_3640, SPRI_3641, SPRI_5600, SPRI_6911), as in step 6 of module M00004.
12. D-Ribose 5-phosphate <=> D-Ribulose 5-phosphate. Reaction R01056 (SPRI_4885), as in step 5 of module M00004.
13. From the product of step 11: D-Xylulose 5-phosphate <=> D-Ribulose 5-phosphate. Reaction R01529 (SPRI_6100), as in step 4 of module M00004.
14. D-Ribulose 5-phosphate => D-Ribulose 1,5-bisphosphate. Reaction R01523. No gene is listed for this step.

## Reductive citrate cycle (Arnon-Buchanan cycle) (module M00173, partly present)
1. Acetyl-CoA <=> Pyruvate. 2 Reduced ferredoxin + Acetyl-CoA + CO2 + 2 H+ <=> 2 Oxidized ferredoxin + Pyruvate + CoA (R01196, EC 1.2.7.11). Catalysed by 2-oxoglutarate/2-oxoacid ferredoxin oxidoreductase subunit alpha: SPRI_3244; 2-oxoglutarate/2-oxoacid ferredoxin oxidoreductase subunit beta: SPRI_3245.
2. Pyruvate => Phosphoenolpyruvate. ATP + Pyruvate + Orthophosphate <=> AMP + Phosphoenolpyruvate + Diphosphate (R00206, EC 2.7.9.1). Catalysed by pyruvate, orthophosphate dikinase: SPRI_5017.
3. Phosphoenolpyruvate => Oxaloacetate. Orthophosphate + Oxaloacetate <=> H2O + Phosphoenolpyruvate + CO2 (R00345, EC 4.1.1.31). Catalysed by phosphoenolpyruvate carboxylase: SPRI_4413.
- Alternative to steps 2-3: Pyruvate => Oxaloacetate. ATP + Pyruvate + HCO3- <=> ADP + Orthophosphate + Oxaloacetate (R00344, EC 6.4.1.1). Catalysed by pyruvate carboxylase: SPRI_1970.
4. Oxaloacetate <=> (S)-Malate. Reaction R00342 (SPRI_3065), as in step 10 of module M00009.
5. (S)-Malate <=> Fumarate. Reaction R01082 (SPRI_2823, SPRI_2827), as in step 9 of module M00009.
6. Fumarate <=> Succinate. Reaction R02164 (SPRI_0754, SPRI_2772, SPRI_3030, SPRI_0753, SPRI_2773, SPRI_3031, SPRI_0755, SPRI_3028, SPRI_3029), as in step 8 of module M00009.
7. Succinate <=> Succinyl-CoA. Reaction R00405 (SPRI_1229, SPRI_3080, SPRI_1230, SPRI_3081), as in step 7 of module M00009.
8. Succinyl-CoA <=> 2-Oxoglutarate. Reaction R01197 (SPRI_3244, SPRI_3245), as in the alternative to steps 4-5 of module M00009.
9. 2-Oxoglutarate <=> Isocitrate. Reaction R00267 (SPRI_3067, SPRI_6612), as in step 3 of module M00009.
10. Isocitrate => cis-Aconitate. Reaction R01900 (SPRI_1818), as in step 2 of module M00009.
11. cis-Aconitate => Citrate. Reaction R01325 (SPRI_1818), as in step 2 of module M00009.
12. Citrate => (3S)-Citryl-CoA. Reaction R01322. No gene is listed for this step.
13. (3S)-Citryl-CoA => Oxaloacetate + Acetyl-CoA. Reaction R00354. No gene is listed for this step.

## Semi-phosphorylative Entner-Doudoroff pathway, gluconate => glycerate-3P (module M00308, partly present)
1. D-Gluconic acid => 2-Dehydro-3-deoxy-D-gluconate. Reaction R01538. No gene is listed for this step.
2. 2-Dehydro-3-deoxy-D-gluconate => 2-Dehydro-3-deoxy-6-phospho-D-gluconate. ATP + 2-Dehydro-3-deoxy-D-gluconate <=> ADP + 2-Dehydro-3-deoxy-6-phospho-D-gluconate (R01541, EC 2.7.1.45). Catalysed by 2-dehydro-3-deoxygluconokinase: SPRI_2871.
3. 2-Dehydro-3-deoxy-6-phospho-D-gluconate <=> D-Glyceraldehyde 3-phosphate + Pyruvate (R05605, EC 4.1.2.14). Catalysed by 2-dehydro-3-deoxyphosphogluconate aldolase / (4S)-4-hydroxy-2-oxoglutarate aldolase: SPRI_5212.
4. D-Glyceraldehyde 3-phosphate <=> 3-Phospho-D-glyceroyl phosphate. Reaction R01061 (SPRI_5582, SPRI_6547), as in step 6 of module M00001.
5. 3-Phospho-D-glyceroyl phosphate <=> 3-Phospho-D-glycerate. Reaction R01512 (SPRI_5583), as in step 7 of module M00001.

## Further reactions
- Acetyl-CoA => Malonyl-CoA. ATP + Acetyl-CoA + HCO3- <=> ADP + Orthophosphate + Malonyl-CoA (R00742, EC 6.4.1.2). Catalysed by acetyl-CoA carboxylase, biotin carboxylase subunit: SPRI_3474; acetyl-CoA carboxylase biotin carboxyl carrier protein: SPRI_3475; acetyl-CoA/propionyl-CoA/long-chain acyl-CoA carboxylase, biotin carboxylase, biotin carboxyl carrier protein: SPRI_0389, SPRI_2955.
- 3-Hydroxypropionyl-CoA => Propenoyl-CoA. 3-Hydroxypropionyl-CoA <=> Propenoyl-CoA + H2O (R03045, EC 4.2.1.17). Catalysed by 3-hydroxyacyl-CoA dehydrogenase / enoyl-CoA hydratase / 3-hydroxybutyryl-CoA epimerase: SPRI_1036.
- Crotonoyl-CoA <=> (S)-3-Hydroxybutanoyl-CoA. (S)-3-Hydroxybutanoyl-CoA <=> Crotonoyl-CoA + H2O (R03026, EC 4.2.1.17). Catalysed by 3-hydroxyacyl-CoA dehydrogenase / enoyl-CoA hydratase / 3-hydroxybutyryl-CoA epimerase: SPRI_1036.
- (S)-3-Hydroxybutanoyl-CoA <=> Acetoacetyl-CoA. (S)-3-Hydroxybutanoyl-CoA + NAD+ <=> Acetoacetyl-CoA + NADH + H+ (R01975, EC 1.1.1.35). Catalysed by 3-hydroxyacyl-CoA dehydrogenase / enoyl-CoA hydratase / 3-hydroxybutyryl-CoA epimerase: SPRI_1036.
- Acetoacetyl-CoA <=> Acetyl-CoA. 2 Acetyl-CoA <=> CoA + Acetoacetyl-CoA (R00238, EC 2.3.1.16, 2.3.1.9). Catalysed by acetyl-CoA C-acetyltransferase: SPRI_1037, SPRI_1128, SPRI_2495, SPRI_4465, SPRI_5169, SPRI_5491, SPRI_6961.
- (2S)-Ethylmalonyl-CoA <=> (2R)-Ethylmalonyl-CoA (R09979, EC 5.1.99.1). Catalysed by methylmalonyl-CoA/ethylmalonyl-CoA epimerase: SPRI_2496.
- (2R)-Ethylmalonyl-CoA <=> (2S)-Methylsuccinyl-CoA (R09292, EC 5.4.99.63). Catalysed by ethylmalonyl-CoA mutase: SPRI_1331.
- Hydrogen peroxide => Oxygen. 2 Hydrogen peroxide <=> Oxygen + 2 H2O (R00009, EC 1.11.1.6). Catalysed by catalase: SPRI_0356, SPRI_1573, SPRI_2666.
- Glycine => L-Serine. 5,10-Methylenetetrahydrofolate + Glycine + H2O <=> Tetrahydrofolate + L-Serine (R00945, EC 2.1.2.1). Catalysed by glycine hydroxymethyltransferase: SPRI_2404, SPRI_2526, SPRI_3049.
- (S)-Malate <=> Pyruvate. (S)-Malate + NAD+ <=> Pyruvate + CO2 + NADH + H+ (R00214, EC 1.1.1.38). Catalysed by malate dehydrogenase (oxaloacetate-decarboxylating): SPRI_2612, SPRI_4590.
- 5,10-Methylenetetrahydromethanopterin => 5-Methyl-5,6,7,8-tetrahydromethanopterin. 5,10-Methylenetetrahydromethanopterin + Reduced coenzyme F420 <=> 5-Methyl-5,6,7,8-tetrahydromethanopterin + Coenzyme F420 (R04464, EC 1.5.98.2). Catalysed by 5,10-methylenetetrahydromethanopterin reductase: SPRI_3761, SPRI_6783.
- Acetate => Acetyl-CoA. ATP + Acetate + CoA <=> AMP + Diphosphate + Acetyl-CoA (R00235, EC 6.2.1.1). Catalysed by acetyl-CoA synthetase: SPRI_1579, SPRI_3529.
- 10-Formyltetrahydrofolate => 5,10-Methenyltetrahydrofolate. 5,10-Methenyltetrahydrofolate + H2O <=> 10-Formyltetrahydrofolate + H+ (R01655, EC 3.5.4.9). Catalysed by methylenetetrahydrofolate dehydrogenase (NADP+) / methenyltetrahydrofolate cyclohydrolase: SPRI_3069.
- 5,10-Methenyltetrahydrofolate => 5,10-Methylenetetrahydrofolate. 5,10-Methylenetetrahydrofolate + NADP+ <=> 5,10-Methenyltetrahydrofolate + NADPH (R01220, EC 1.5.1.5). Catalysed by methylenetetrahydrofolate dehydrogenase (NADP+) / methenyltetrahydrofolate cyclohydrolase: SPRI_3069.
- 5,10-Methylenetetrahydrofolate => 5-Methyltetrahydrofolate. 5-Methyltetrahydrofolate + NAD+ <=> 5,10-Methylenetetrahydrofolate + NADH + H+ (R07168, EC 1.5.1.54). Catalysed by methylenetetrahydrofolate reductase (NADH): SPRI_0179, SPRI_5398, SPRI_7174.
- Propanoyl-CoA => Propenoyl-CoA. Propanoyl-CoA + Oxygen <=> Propenoyl-CoA + Hydrogen peroxide (R12356, EC 1.3.3.6). Catalysed by acyl-CoA oxidase: SPRI_0322, SPRI_7031.
- 3-Oxopropanoate => Acetyl-CoA. 3-Oxopropanoate + CoA + NAD+ <=> Acetyl-CoA + CO2 + NADH + H+ (R00705, EC 1.2.1.18, 1.2.1.27). Catalysed by malonate-semialdehyde dehydrogenase (acetylating) / methylmalonate-semialdehyde dehydrogenase: SPRI_4821.
- 3-Oxopropanoate => Acetyl-CoA. 3-Oxopropanoate + CoA + NADP+ <=> Acetyl-CoA + CO2 + NADPH + H+ (R00706, EC 1.2.1.18). Catalysed by malonate-semialdehyde dehydrogenase (acetylating) / methylmalonate-semialdehyde dehydrogenase: SPRI_4821.
- O-Acetyl-L-serine + Hydrogen sulfide => L-Cysteine. O-Acetyl-L-serine + Hydrogen sulfide <=> L-Cysteine + Acetate (R00897, EC 2.5.1.47). Catalysed by cysteine synthase: SPRI_6448.
- D-Ribose 5-phosphate <=> 5-Phospho-alpha-D-ribose 1-diphosphate. ATP + D-Ribose 5-phosphate <=> AMP + 5-Phospho-alpha-D-ribose 1-diphosphate (R01049, EC 2.7.6.1). Catalysed by ribose-phosphate pyrophosphokinase: SPRI_4419.
- L-Glutamate => L-threo-3-Methylaspartate. L-threo-3-Methylaspartate <=> L-Glutamate (R00262, EC 5.4.99.1). Catalysed by methylaspartate mutase sigma subunit: SPRI_3472; methylaspartate mutase epsilon subunit: SPRI_3471.
- (Z)-But-2-ene-1,2,3-tricarboxylate <=> (2S,3R)-3-Hydroxybutane-1,2,3-tricarboxylate. (2S,3R)-3-Hydroxybutane-1,2,3-tricarboxylate <=> (Z)-But-2-ene-1,2,3-tricarboxylate + H2O (R04425, EC 4.2.1.99). Catalysed by aconitate hydratase A / 2-methylisocitrate dehydratase: SPRI_1818.
- (S)-Malate <=> Acetyl-CoA + Glyoxylate. (S)-Malate + CoA <=> Acetyl-CoA + H2O + Glyoxylate (R00472, EC 2.3.3.9). Catalysed by malate synthase: SPRI_1442.
- Pyruvate => Acetyl-CoA. Pyruvate + CoA + NAD+ <=> Acetyl-CoA + CO2 + NADH + H+ (R00209, EC 1.2.1.104). Catalysed by pyruvate dehydrogenase E1 component: SPRI_5102, SPRI_5316; dihydrolipoyl dehydrogenase: SPRI_0819, SPRI_1688, SPRI_5319; pyruvate dehydrogenase E2 component (dihydrolipoyllysine-residue acetyltransferase): SPRI_5318.
- Butanoyl-CoA => Crotonoyl-CoA. Butanoyl-CoA + FAD <=> FADH2 + Crotonoyl-CoA (R01175, EC 1.3.3.6). Catalysed by acyl-CoA oxidase: SPRI_0322, SPRI_7031.
- Crotonoyl-CoA => Butanoyl-CoA. Butanoyl-CoA + NADP+ <=> Crotonoyl-CoA + NADPH + H+ (R09738, EC 1.3.1.86). Catalysed by crotonyl-CoA reductase: SPRI_1330.
- (S)-3-Hydroxybutanoyl-CoA <=> Acetoacetyl-CoA. (S)-3-Hydroxybutanoyl-CoA + NADP+ <=> Acetoacetyl-CoA + NADPH + H+ (R01976, EC 1.1.1.157). Catalysed by 3-hydroxybutyryl-CoA dehydrogenase: SPRI_1123, SPRI_1328, SPRI_2509, SPRI_3724, SPRI_5961.
- 2-Oxoglutarate => Succinyl-CoA. 2-Oxoglutarate + CoA + NAD+ <=> Succinyl-CoA + CO2 + NADH + H+ (R08549, EC 1.2.1.105). Catalysed by dihydrolipoyl dehydrogenase: SPRI_0819, SPRI_1688, SPRI_5319; multifunctional 2-oxoglutarate metabolism enzyme: SPRI_2599.
- alpha-D-Glucose 6-phosphate <=> beta-D-Fructose 6-phosphate (R02740, EC 5.3.1.9). Catalysed by glucose-6-phosphate isomerase: SPRI_5587.
- L-Serine => Ammonia + Pyruvate. L-Serine <=> Pyruvate + Ammonia (R00220, EC 4.3.1.17, 4.3.1.19). Catalysed by L-serine dehydratase: SPRI_2405; threonine dehydratase: SPRI_2926.
- Formate => CO2. Formate + NAD+ <=> H+ + CO2 + NADH (R00519, EC 1.17.1.9). Catalysed by formate dehydrogenase subunit gamma: SPRI_5863.
- D-Gluconic acid => 6-Phospho-D-gluconate. ATP + D-Gluconic acid <=> ADP + 6-Phospho-D-gluconate (R01737, EC 2.7.1.12). Catalysed by gluconokinase: SPRI_0211, SPRI_5865, SPRI_7142.
- Formaldehyde => Formate. Formaldehyde + NAD+ + H2O <=> Formate + NADH + H+ (R00604, EC 1.2.1.46). Catalysed by glutathione-independent formaldehyde dehydrogenase: SPRI_0075, SPRI_7278.
- Formaldehyde => Formate. S-(Hydroxymethyl)glutathione + NAD+ <=> S-Formylglutathione + NADH + H+ (R06983, EC 1.1.1.284). Catalysed by S-(hydroxymethyl)glutathione dehydrogenase / alcohol dehydrogenase: SPRI_0413, SPRI_5203, SPRI_5836.
- D-Glucono-1,5-lactone => D-Gluconic acid. D-Glucono-1,5-lactone + H2O <=> D-Gluconic acid (R01519, EC 3.1.1.17). Catalysed by gluconolactonase: SPRI_6246.

## Modules complete in this genome
- Serine biosynthesis, glycerate-3P => serine (M00020)
- Citrate cycle, first carbon oxidation, oxaloacetate => 2-oxoglutarate (M00010)
- Citrate cycle, second carbon oxidation, 2-oxoglutarate => oxaloacetate (M00011)
- Glycolysis, core module involving three-carbon compounds (M00002)
- Pentose phosphate pathway (Pentose phosphate cycle) (M00004)
- PRPP biosynthesis, ribose-5P => PRPP (M00005)
- Pentose phosphate pathway, oxidative phase, glucose-6P => ribulose-5P (M00006)
- Glycolysis (Embden-Meyerhof pathway), glucose => pyruvate (M00001)
- Pentose phosphate pathway, non-oxidative phase, fructose-6P => ribose-5P (M00007)
- Citrate cycle (TCA cycle, Krebs cycle) (M00009)
- Propanoyl-CoA metabolism, propanoyl-CoA => succinyl-CoA (M00741)
- Glycine cleavage system (M00621)
- Phosphate acetyltransferase-acetate kinase pathway, acetyl-CoA => acetate (M00579)
- CAM (Crassulacean acid metabolism), dark (M00168)
- Pyruvate oxidation, pyruvate => acetyl-CoA (M00307)
